Tyrosine metabolism in Saccharomyces cerevisiae S288C
Subsystem of The Consensus Genome-Scale Metabolic Model of Yeast (hongzhonglu/digital_cell_course), a genome-scale metabolic model of Saccharomyces cerevisiae S288C. It holds 10 reactions and 7 genes.

1. aldehyde dehydrogenase (tryptophol, NAD), EC 1.1.1.-, 1.1.1.1, 1.1.1.284
   H+ + indol-3-ylacetaldehyde + NADH => NAD + tryptophol  (cytoplasm)
   Genes: ADH5 [YBR145W] or SFA1 [YDL168W] or ADH1 [YOL086C]
   Evidence: PMID 12702265
   KEGG R02679; MetaNetX MNXR95724

2. aldehyde dehydrogenase (tryptophol, NAD), EC 1.1.1.1
   H+ + indol-3-ylacetaldehyde + NADH => NAD + tryptophol  (mitochondrion)
   Genes: ADH4 [YGL256W] or ADH3 [YMR083W]
   Evidence: PMID 12499363
   KEGG R02679; MetaNetX MNXR95724

3. formaldehyde dehydrogenase, EC 1.1.1.-, 1.1.1.1, 1.1.1.284
   formaldehyde + glutathione + NAD => H+ + NADH + S-formylglutathione  (cytoplasm)
   Genes: SFA1 [YDL168W]
   MetaNetX MNXR99236

4. tyrosine transaminase, EC 2.6.1.39, 2.6.1.57
   3-(4-hydroxyphenyl)pyruvate + L-glutamate <=> 2-oxoglutarate + L-tyrosine  (cytoplasm)
   Genes: ARO8 [YGL202W]
   Evidence: PMID 9491082, 9491083
   KEGG R00734; MetaNetX MNXR105000

5. tyrosine transaminase, EC 2.6.1.1
   3-(4-hydroxyphenyl)pyruvate + L-glutamate => 2-oxoglutarate + L-tyrosine  (peroxisome)
   Genes: AAT2 [YLR027C]
   KEGG R00734; MetaNetX MNXR105000

6. acid phosphatase / phosphotransferase
   H2O + O(4)-phospho-L-tyrosine => L-tyrosine + phosphate  (cytoplasm)
   MetaNetX MNXR104998
   Note: added after the Biolog update (PR #149); rhea:30863;O(4)-phospho-L-tyrosine_P Source

7. 4-Hydroxyphenylpyruvate:oxygen oxidoreductase (hydroxylating,decarboxylating), EC 1.13.11.27
   3-(4-hydroxyphenyl)pyruvate + oxygen => carbon dioxide + homogentisate  (cytoplasm)
   KEGG R02521; MetaNetX MNXR94843
   Note: added after the Biolog update (PR #149); rhea:16189;L-tyrosine_N Source

8. Homogentisate:oxygen 1,2-oxidoreductase (decyclizing), EC 1.13.11.5
   oxygen + homogentisate => H+ + 4-maleylacetoacetate  (cytoplasm)
   KEGG R02519; MetaNetX MNXR100628
   Note: added after the Biolog update (PR #149); rhea:15449;L-tyrosine_N Source

9. 4-Maleylacetoacetate cis-trans-isomerase, EC 5.2.1.2
   4-maleylacetoacetate => 4-fumarylacetoacetate  (cytoplasm)
   KEGG R03181; MetaNetX MNXR101325
   Note: added after the Biolog update (PR #149); rhea:14817;L-tyrosine_N Source

10. 4-fumarylacetoacetate fumarylhydrolase, EC 3.7.1.2
   H2O + 4-fumarylacetoacetate => fumarate + H+ + acetoacetate  (cytoplasm)
   KEGG R01364; MetaNetX MNXR99706
   Note: added after the Biolog update (PR #149); rhea:10244;L-tyrosine_N Source

Genes: ADH5, SFA1, ADH1, ADH4, ADH3, ARO8, AAT2